KBase model GCF_000317495.1: Lipopolysaccharide biosynthesis
Organism: Crinalium epipsammum PCC 9333
18 reactions and 6 genes.
The model file names no subsystems; reactions are grouped by the subsystem or pathway that their identifiers have in BiGG, VMH, KEGG or MetaCyc, so a group may be only a fragment of its pathway.

1. (R)-3-Hydroxytetradecanoly-[acyl-carrier-protein]:UDP-N-acetyl-glucosamine 3-O-(3-hydroxytetradecanoyl)transferase (rxn06729_c0), EC 2.3.1.129
   UDP-N-acetylglucosamine + H+ + HMA => UDP-3-O-(beta-hydroxymyristoyl)-N-acetylglucosamine + ACP  (cytosol)
   Genes: CRI9333_RS10390 and CRI9333_RS05645

2. UDP-3-O-[(3R)-3-hydroxymyristoyl]-N-acetylglucosamine amidohydrolase (rxn03146_c0), EC 3.5.1.108
   H2O + UDP-3-O-(beta-hydroxymyristoyl)-N-acetylglucosamine <=> Acetate + UDP-3-O-(beta-hydroxymyristoyl)-D-glucosamine  (cytosol)
   Genes: CRI9333_RS05635

3. (3R)-3-hydroxymyristoyl-[acyl-carrier protein]:UDP-3-O-[(3R)-3-hydroxymyristoyl]-alpha-D-glucosamine N-acetyltransferase (rxn06723_c0), EC 2.3.1.191
   UDP-3-O-(beta-hydroxymyristoyl)-D-glucosamine + HMA => UDP-2,3-bis(3-hydroxytetradecanoyl)glucosamine + ACP  (cytosol)
   Genes: CRI9333_RS16665

4. UDP-2,3-bis(3-hydroxytetradecanoyl)glucosamine:2,3-bis-(3-hydroxytetradecanoyl)-alpha-D-glucosaminyl-1-phosphate 2,3-bis(3-hydroxytetradecanoyl)-glucosaminyltransferase (rxn03159_c0), EC 2.4.1.182
   UDP-2,3-bis(3-hydroxytetradecanoyl)glucosamine + Lipid X <=> UDP + Lipid A disaccharide  (cytosol)
   Genes: CRI9333_RS11715 and CRI9333_RS05650

5. ATP:2,3,2',3'-tetrakis(3-hydroxytetradecanoyl)-D-glucosaminyl-beta-D-1,6-glucosaminyl-alpha-phosphate 4-O'-phosphotransferase (rxn03181_c0), EC 2.7.1.130
   ATP + Lipid A disaccharide => ADP + H+ + Lipid IV(A)  (cytosol)

6. CMP-3-deoxy-D-manno-oct-2-ulosonate:lipid IVA 3-deoxy-D-manno-oct-2-ulosonate transferase (rxn03182_c0), EC 2.4.99.12
   CMP-KDO + Lipid IV(A) => CMP + H+ + KDO-lipid IV(A)  (cytosol)

7. CMP-3-deoxy-D-manno-oct-2-ulosonate:(KDO)-lipid IVA 3-deoxy-D-manno-oct-2-ulosonate transferase (rxn03439_c0), EC 2.4.99.13
   CMP-KDO + KDO-lipid IV(A) => CMP + H+ + kdo2-lipid iva  (cytosol)

8. Endotoxin Synthesis (lauroyl transferase) (rxn06865_c0), EC 2.3.1.-, 2.3.1.241
   kdo2-lipid iva + Dodecanoyl-ACP => Lauroyl-KDO2-lipid IV(A) + ACP  (cytosol)

9. Endotoxin Synthesis (myristoyl transferase) (rxn06848_c0), EC 2.3.1.-
   Lauroyl-KDO2-lipid IV(A) + Myristoyl-ACP => kdo2-lipid a + ACP  (cytosol)

10. UDP-2,3-bis[(3R)-3-hydroxymyristoyl]-alpha-D-glucosamine 2,3-bis[(3R)-3-hydroxymyristoyl]-beta-D-glucosaminyl 1-phosphate phosphohydrolase (rxn03130_c0), EC 3.6.1.54
   H2O + UDP-2,3-bis(3-hydroxytetradecanoyl)glucosamine => 2 H+ + UMP + Lipid X  (cytosol)

11. phosphoenolpyruvate:D-arabinose-5-phosphate C-(1-carboxyvinyl)transferase (phosphate-hydrolysing, 2-carboxy-2-oxoethyl-forming) (rxn02331_c0), EC 2.5.1.55, 4.1.2.16
   H2O + Phosphoenolpyruvate + D-Arabinose5-phosphate => Phosphate + 3-Deoxy-D-manno-octulosonate8-phosphate  (cytosol)

12. 3-Deoxy-D-manno-octulosonate-8-phosphate 8-phosphohydrolase (rxn02404_c0), EC 3.1.3.45
   H2O + 3-Deoxy-D-manno-octulosonate8-phosphate => Phosphate + KDO  (cytosol)

13. CTP:3-deoxy-D-manno-octulosonate cytidylyltransferase (rxn02405_c0), EC 2.7.7.38
   CTP + KDO => PPi + H+ + CMP-KDO  (cytosol)

14. D-glycero-beta-D-manno-heptose-7-phosphate aldose-ketose-isomerase (rxn03917_c0), EC 5.3.1.28
   Sedoheptulose7-phosphate => D-Glycero-D-manno-heptose7-phosphate  (cytosol)

15. ATP:D-glycero-beta-D-manno-heptose 7-phosphate 1-phosphotransferase (rxn03918_c0), EC 2.7.1.167
   ATP + D-Glycero-D-manno-heptose7-phosphate => ADP + H+ + D-Glycero-D-manno-heptose1-7-bisphosphate  (cytosol)

16. D-glycero-beta-D-manno-heptose 1,7-bisphosphate 7-phosphohydrolase (rxn03919_c0), EC 3.1.3.82
   H2O + D-Glycero-D-manno-heptose1-7-bisphosphate => Phosphate + D-Glycero-D-manno-heptose1-phosphate  (cytosol)

17. ATP:D-glycero-beta-D-manno-heptose 1-phosphate adenylyltransferase (rxn03916_c0), EC 2.7.7.70
   ATP + D-Glycero-D-manno-heptose1-phosphate => PPi + ADP-D-glycero-D-manno-heptose  (cytosol)

18. ADP-D-glycero-D-manno-heptose 6-epimerase (rxn03511_c0), EC 5.1.3.20
   ADP-D-glycero-D-manno-heptose => ADP-L-glycero-D-manno-heptose  (cytosol)

Genes: CRI9333_RS11715, CRI9333_RS05650, CRI9333_RS16665, CRI9333_RS05635, CRI9333_RS10390, CRI9333_RS05645